KBase model GCF_000165905.1: Reactions with no subsystem
Organism: Bifidobacterium bifidum PRL2010
157 reactions and 158 genes.

reaction | equation | compartment | EC | gene rule | PMID
FACOAL160(ISO) | ATP + CoA + fa6 → PPi + AMP + fa6coa | cytosol | 6.2.1.3 | BBPR_0826 and BBPR_1070 and BBPR_0374 and BBPR_1075 and BBPR_0297 | -
isohexadecanoyl-1-acylglycerol-3-phosphate O-acyltransferase | fa6coa + 1-isohexadecanoyl-sn-glycerol 3-phosphate → CoA + H+ + 1,2-diisohexadecanoyl-sn-glycerol 3-phosphate | cytosol | 2.3.1.51 | BBPR_0260 and BBPR_1263 | -
isohexadecanoyl-phosphatidate cytidylyltransferase | CTP + 1,2-diisohexadecanoyl-sn-glycerol 3-phosphate ⇌ PPi + H+ + CDP-1,2-diisohexadecanoylglycerol | cytosol | 2.7.7.41 | BBPR_1063 | -
isohexadecanoyl-CDPdiacylglycerol:sn-glycerol-3-phosphate 3-phosphatidyltransferase | Glycerol-3-phosphate + CDP-1,2-diisohexadecanoylglycerol ⇌ CMP + Diisohexadecanoylphosphatidylglycerophosphate | cytosol | 2.7.8.5 | BBPR_1274 and BBPR_0995 | -
anteisoheptadecanoyl-lipoteichoic acid synthesis (n=24), linked, N-acetylglucosamine substituted | 24 UDP-N-acetylglucosamine + Anteisoheptadecanoyllipoteichoic acid (n=24), linked, unsubstituted ⇌ 24 UDP + Anteisoheptadecanoyllipoteichoic acid (n=24), linked, N-acetyl-D-glucosamine | cytosol | 2.7.8.- | BBPR_1392 | -
citrate hydroxymutase | Citrate ⇌ Isocitrate | cytosol | 4.2.1.3 | BBPR_0620 | -
DNA replication | → DNA replication | cytosol | - | BBPR_0002 and BBPR_1258 and BBPR_0626 and BBPR_0792 and BBPR_0576 and BBPR_0890 and BBPR_0685 and BBPR_1380 and BBPR_0597 and BBPR_0272 and BBPR_0006 and BBPR_0005 and BBPR_0001 and BBPR_1082 and BBPR_0514 and BBPR_0596 and BBPR_1252 and BBPR_1375 and BBPR_1753 and BBPR_1738 and BBPR_1735 and BBPR_1336 | -
GramNegativeBiomass auto biomass | 35.5403 H2O + 40.1102 ATP + 0.00309647 NAD + 0.00309647 NADP + 0.00309647 CoA + 0.00309647 FAD + 0.00309647 Pyridoxal phosphate + 0.00309647 S-Adenosyl-L-methionine + 0.219088 L-Glutamate + 0.00309647 Heme + 0.00309647 Mn2+ + 0.50987 Glycine + 0.00309647 Zn2+ + 0.427934 L-Alanine + 0.135407 GTP + 0.285438 L-Lysine + 0.200831 L-Aspartate + 0.00309647 GSH + 0.00309647 Sulfate + 0.246697 L-Arginine + 0.0841036 CTP + 0.219088 L-Glutamine + 0.179456 L-Serine + 0.00309647 TPP + 0.00309647 Cu2+ + 0.127801 L-Methionine + 0.0908319 UTP + 0.00309647 Ca2+ + 0.0472019 L-Tryptophan + 0.154519 L-Phenylalanine + 0.120677 L-Tyrosine + 0.0761465 L-Cysteine + 0.00309647 Tetrahydrofolate + 0.00309647 Cl- + 0.375389 L-Leucine + 0.0119499 dATP + 0.00309647 Putrescine + 0.0792636 L-Histidine + 0.184355 L-Proline + 0.200831 L-Asparagine + 0.00309647 Co2+ + 0.352233 L-Valine + 0.211073 L-Threonine + 0.00309647 Calomide + 0.00309647 10-Formyltetrahydrofolate + 0.00309647 K+ + 0.00309647 Riboflavin + 0.0200873 dGTP + 0.00309647 Mg + 0.00309647 Spermidine + 0.241799 L-Isoleucine + 0.00309647 5-Methyltetrahydrofolate + 0.0200873 dCTP + 0.0119499 TTP + 0.00309647 Siroheme + 0.0250106 Bactoprenyl diphosphate + 0.00309647 Fe2+ + 0.00309647 fe3 + 0.00309647 ACP + 0.00309647 2-Demethylmenaquinone 8 + 0.0250106 core oligosaccharide lipid A + 0.00309647 Menaquinone 8 + 0.010648 phosphatidylethanolamine dioctadecanoyl + 0.010648 Phosphatidylglycerol dioctadecanoyl + 0.00309647 Ubiquinone-8 + 0.0250106 Peptidoglycan polymer (n subunits) + 0.010648 Diisoheptadecanoylphosphatidylethanolamine + 0.010648 Dianteisoheptadecanoylphosphatidylethanolamine + 0.010648 Diisoheptadecanoylphosphatidylglycerol + 0.010648 Dianteisoheptadecanoylphosphatidylglycerol + 0.010648 Stearoylcardiolipin (B. subtilis) + 0.010648 Isoheptadecanoylcardiolipin (B. subtilis) + 0.010648 Anteisoheptadecanoylcardiolipin (B. subtilis) + Protein biosynthesis + DNA replication + RNA transcription → 40 ADP + 39.9969 Phosphate + 0.484592 PPi + 40 H+ + 0.00309647 Dimethylbenzimidazole + 0.00309647 Cobinamide + Biomass + 0.00309647 apo-ACP + 0.0250106 Peptidoglycan polymer (n-1 subunits) | cytosol | - | - | -
Teichoic acid (glucose substituted) export | Prenol-45n teichoic acid-glucose substituted + Peptidoglycan polymer (n-1 subunits) ⇌ H+ + Undecaprenylphosphate + glycerol teichoic acid (n=45), linked, glucose substituted | cytosol | 3.6.3.40 | BBPR_0082 and BBPR_0704 and BBPR_0705 | -
Teichoic acid (unsubstituted) export | Prenol-45n teichoic acid + Peptidoglycan polymer (n-1 subunits) ⇌ H+ + Undecaprenylphosphate + glycerol teichoic acid (n=45), linked, unsubstituted | cytosol | 3.6.3.40 | BBPR_0082 and BBPR_0704 and BBPR_0705 | -
Teichoic acid (D-alanine substituted) export | Prenol-45n teichoic acid-alanine substituted + Peptidoglycan polymer (n-1 subunits) ⇌ H+ + Undecaprenylphosphate + glycerol teichoic acid (n=45), linked, D-ala substituted | cytosol | 3.6.3.40 | BBPR_0082 and BBPR_0704 and BBPR_0705 | -
Peptidoglycan subunit synthesis | Undecaprenyl-diphospho-N-acetylmuramoyl--N-acetylglucosamine-L-ala-D-glu-meso-2-6-diaminopimeloyl-D-ala-D-ala + Peptidoglycan polymer (n-1 subunits) ⇌ Bactoprenyl diphosphate + Peptidoglycan polymer (n subunits) | cytosol | - | BBPR_1743 and BBPR_0401 | -
aminopeptidase | H2O + gly-asp-L ⇌ Glycine + L-Aspartate | cytosol | 3.4.13.18 | BBPR_1377 or BBPR_0438 or BBPR_1204 or BBPR_1204 | -
Gly-Phe aminopeptidase | H2O + Gly-Phe ⇌ Glycine + L-Phenylalanine | cytosol | 3.4.11.2 | BBPR_1377 or BBPR_0438 or BBPR_1204 or BBPR_1204 | -
aminopeptidase | H2O + L-alanylglycine ⇌ Glycine + L-Alanine | cytosol | 3.4.13.18 | BBPR_1377 or BBPR_0438 or BBPR_1204 or BBPR_1204 | -
Gly-Try aminopeptidase | H2O + Gly-Tyr ⇌ Glycine + L-Tyrosine | cytosol | 3.4.11.2 | BBPR_1377 or BBPR_0438 or BBPR_1204 or BBPR_1204 | -
aminopeptidase | H2O + Gly-Gln ⇌ Glycine + L-Glutamine | cytosol | 3.4.13.18 | BBPR_1377 or BBPR_0438 or BBPR_1204 or BBPR_1204 | -
Gly-Cys aminopeptidase | H2O + Gly-Cys ⇌ Glycine + L-Cysteine | cytosol | 3.4.11.2 | BBPR_1377 or BBPR_0438 or BBPR_1204 or BBPR_1204 | -
methionyl aminopeptidase | H2O + gly-glu-L ⇌ L-Glutamate + Glycine | cytosol | - | BBPR_1377 or BBPR_0438 or BBPR_1204 or BBPR_1204 | -
10-Formyltetrahydrofolate:L-glutamate ligase (ADP-forming) | ATP + L-Glutamate + 10-Formyltetrahydrofolate → ADP + Phosphate + H+ + 10-Formyl-THF-L-glutamate | cytosol | 6.3.2.12, 6.3.2.17 | BBPR_0575 | -
methionyl aminopeptidase | H2O + ala-L-glu-L ⇌ L-Glutamate + L-Alanine | cytosol | - | BBPR_1377 or BBPR_0438 or BBPR_1204 or BBPR_1204 | -
4-Hydroxy-L-glutamate:2-oxoglutarate aminotransferase | 2-Oxoglutarate + 4-Hydroxy-L-glutamate ⇌ L-Glutamate + 4-Hydroxy-2-oxoglutarate | cytosol | 2.6.1.23 | BBPR_0332 and BBPR_0291 and BBPR_0445 and BBPR_1197 and BBPR_0257 and BBPR_1669 and BBPR_0840 | -
methionyl aminopeptidase | H2O + ala-L-Thr-L ⇌ L-Alanine + L-Threonine | cytosol | - | BBPR_1377 or BBPR_0438 or BBPR_1204 or BBPR_1204 | -
aminopeptidase | H2O + Ala-Gln ⇌ L-Alanine + L-Glutamine | cytosol | 3.4.13.18 | BBPR_1377 or BBPR_0438 or BBPR_1204 or BBPR_1204 | -
aminopeptidase | H2O + ala-L-asp-L ⇌ L-Alanine + L-Aspartate | cytosol | 3.4.13.18 | BBPR_1377 or BBPR_0438 or BBPR_1204 or BBPR_1204 | -
aminopeptidase | H2O + Ala-His ⇌ L-Alanine + L-Histidine | cytosol | 3.4.13.18 | BBPR_1377 or BBPR_0438 or BBPR_1204 or BBPR_1204 | -
methionyl aminopeptidase | H2O + H+ + met-L-ala-L ⇌ L-Alanine + L-Methionine | cytosol | - | BBPR_1377 or BBPR_0438 or BBPR_1204 or BBPR_1204 | -
aminopeptidase | H2O + Gly-Met ⇌ Glycine + L-Methionine | cytosol | 3.4.13.18 | BBPR_1377 or BBPR_0438 or BBPR_1204 or BBPR_1204 | -
Gly-Leu aminopeptidase | H2O + Gly-Leu ⇌ Glycine + L-Leucine | cytosol | 3.4.11.2 | BBPR_1377 or BBPR_0438 or BBPR_1204 or BBPR_1204 | -
methionyl aminopeptidase | H2O + gly-asn-L ⇌ Glycine + L-Asparagine | cytosol | - | BBPR_1377 or BBPR_0438 or BBPR_1204 or BBPR_1204 | -
Methyltransferase | S-Adenosyl-homocysteine + H+ + 5-Methyltetrahydropteroyltri-L-glutamate ⇌ S-Adenosyl-L-methionine + Tetrahydropteroyltri-L-glutamate | cytosol | 2.1.1.- | BBPR_0933 | -
Spermidine synthase | S-Adenosyl-L-methionine + Putrescine → CO2 + 5-Methylthioadenosine + Spermidine | cytosol | - | - | -
S-Adenosyl-L-methionine hydrolase | H+ + 5-Methylthioadenosine + L-Homoserine → H2O + S-Adenosyl-L-methionine | cytosol | 3.3.1.2 | - | -
2-Acetolactate carboxy-lyase | H+ + ALCTT → CO2 + ACTN | cytosol | 4.1.1.5 | BBPR_1562 | -
NAD kinase (dTTP) | NAD + TTP ⇌ NADP + H+ + dTDP | cytosol | 2.7.1.23 | BBPR_1137 | -
palmitoyl-lipoteichoic acid synthesis (n=24), linked, N-acetylglucosamine substituted | 24 UDP-N-acetylglucosamine + Palmitoyllipoteichoic acid (n=24), linked, unsubstituted ⇌ 24 UDP + Palmitoyllipoteichoic acid (n=24), linked, N-acetyl-D-glucosamine | cytosol | 2.7.8.- | BBPR_1392 | -
methionyl aminopeptidase | H2O + gly-pro-L → Glycine + L-Proline | cytosol | - | BBPR_1377 or BBPR_0438 or BBPR_1204 or BBPR_1204 | -
FACOAL150(anteiso) | ATP + CoA + fa4 → PPi + AMP + fa4coa | cytosol | 6.2.1.3 | BBPR_0826 and BBPR_1070 and BBPR_0374 and BBPR_1075 and BBPR_0297 | -
anteisopentadecanoyl-1-acylglycerol-3-phosphate O-acyltransferase | fa4coa + 1-anteisopentadecanoyl-sn-glycerol 3-phosphate → CoA + H+ + 1,2-dianteisopentadecanoyl-sn-glycerol 3-phosphate | cytosol | 2.3.1.51 | BBPR_0260 and BBPR_1263 | -
anteisopentadecanoyl-phosphatidate cytidylyltransferase | CTP + 1,2-dianteisopentadecanoyl-sn-glycerol 3-phosphate ⇌ PPi + H+ + CDP-1,2-dianteisopentadecanoylglycerol | cytosol | 2.7.7.41 | BBPR_1063 | -
anteisopentadecanoyl-CDPdiacylglycerol:sn-glycerol-3-phosphate 3-phosphatidyltransferase | Glycerol-3-phosphate + CDP-1,2-dianteisopentadecanoylglycerol ⇌ CMP + Dianteisopentadecanoylphosphatidylglycerophosphate | cytosol | 2.7.8.5 | BBPR_1274 and BBPR_0995 | -
anteisopentadecanoyl-lipoteichoic acid synthesis (n=24), linked, N-acetylglucosamine substituted | 24 UDP-N-acetylglucosamine + Anteisopentadecanoyllipoteichoic acid (n=24), linked, unsubstituted ⇌ 24 UDP + Anteisopentadecanoyllipoteichoic acid (n=24), linked, N-acetyl-D-glucosamine | cytosol | 2.7.8.- | BBPR_1392 | -
stearoyl-1-acylglycerol-3-phosphate O-acyltransferase | H+ + strcoa + 1-octadecanoyl-sn-glycerol 3-phosphate → CoA + 1,2-dioctadecanoyl-sn-glycerol 3-phosphate | cytosol | 2.3.1.51 | BBPR_0260 and BBPR_1263 | -
NCAIR synthetase and NCAIR mutase | ATP + H2CO3 + AIR → ADP + Phosphate + H+ + 5'-Phosphoribosyl-4-carboxy-5-aminoimidazole | cytosol | - | BBPR_1330 and BBPR_1329 | -
4-amino-5-hydroxymethyl-2-methylpyrimidine synthetase | H2O + AIR ⇌ 0.5 O2 + Phosphate + H+ + Glycolaldehyde + Toxopyrimidine | cytosol | - | BBPR_0480 | -
Ethanolamine:oxygen oxidoreductase (deaminating) | NH3 + H2O2 + Glycolaldehyde → H2O + O2 + Aminoethanol | cytosol | 1.4.3.8 | - | -
Acetyl-CoA:carbon-dioxide ligase (ADP-forming) | Acetyl-CoA + Carboxybiotin-carboxyl-carrier protein → Malonyl-CoA + Holo-[carboxylase] | cytosol | 6.4.1.2 | BBPR_1639 | -
RNA transcription | → RNA transcription | cytosol | - | BBPR_1832 and BBPR_0346 and BBPR_0419 and BBPR_1259 and BBPR_0418 and BBPR_0328 and BBPR_1523 and BBPR_1842 and BBPR_1531 and BBPR_0413 | -
aldehyde dehydrogenase (aminoacetaldehyde, NAD) | H2O + NAD + Aminoacetaldehyde → NADH + Glycine + 2 H+ | cytosol | - | BBPR_1364 | -
aminopeptidase | H2O + Ala-Leu → L-Alanine + L-Leucine | cytosol | 3.4.13.18 | BBPR_1377 or BBPR_0438 or BBPR_1204 or BBPR_1204 | -
FACOAL170(anteiso) | ATP + CoA + fa12 → PPi + AMP + fa12coa | cytosol | 6.2.1.3 | BBPR_0826 and BBPR_1070 and BBPR_0374 and BBPR_1075 and BBPR_0297 | -
anteisoheptadecanoyl-1-acylglycerol-3-phosphate O-acyltransferase | fa12coa + 1-anteisoheptadecanoyl-sn-glycerol 3-phosphate → CoA + H+ + 1,2-dianteisoheptadecanoyl-sn-glycerol 3-phosphate | cytosol | 2.3.1.51 | BBPR_0260 and BBPR_1263 | -
anteisoheptadecanoyl-phosphatidate cytidylyltransferase | CTP + 1,2-dianteisoheptadecanoyl-sn-glycerol 3-phosphate ⇌ PPi + H+ + CDP-1,2-dianteisoheptadecanoylglycerol | cytosol | 2.7.7.41 | BBPR_1063 | -
anteisoheptadecanoyl-CDPdiacylglycerol:sn-glycerol-3-phosphate 3-phosphatidyltransferase | Glycerol-3-phosphate + CDP-1,2-dianteisoheptadecanoylglycerol ⇌ CMP + Dianteisoheptadecanoylphosphatidylglycerophosphate | cytosol | 2.7.8.5 | BBPR_1274 and BBPR_0995 | -
anteisoheptadecanoyl-Phosphatidylglycerophosphate phosphohydrolase | H2O + Dianteisoheptadecanoylphosphatidylglycerophosphate → Phosphate + H+ + Dianteisoheptadecanoylphosphatidylglycerol | cytosol | 3.1.3.27 | - | -
anteisoheptadecanoyl-cardiolipin synthase | 2 Dianteisoheptadecanoylphosphatidylglycerol → Glycerol + Anteisoheptadecanoylcardiolipin (B. subtilis) | cytosol | - | - | -
anteisoheptadecanoyl-CDPdiacylglycerol-serine O-phosphatidyltransferase | L-Serine + CDP-1,2-dianteisoheptadecanoylglycerol → CMP + 2 H+ + Dianteisoheptadecanoylphosphatidylserine | cytosol | 2.7.8.8 | - | -
anteisoheptadecanoyl-phosphatidylserine decarboxylase | 2 H+ + Dianteisoheptadecanoylphosphatidylserine → CO2 + Dianteisoheptadecanoylphosphatidylethanolamine | cytosol | 4.1.1.65 | - | -
anteisoheptadecanoyl-glycerol-3-phosphate O-acyltransferase | Glycerol-3-phosphate + fa12coa → CoA + 1-anteisoheptadecanoyl-sn-glycerol 3-phosphate | cytosol | 2.3.1.15 | - | -
Protein biosynthesis | → Protein biosynthesis | cytosol | - | BBPR_0319 and BBPR_1542 and BBPR_1504 and BBPR_1020 and BBPR_1532 and BBPR_1447 and BBPR_0271 and BBPR_1593 and BBPR_1538 and BBPR_0370 and BBPR_1545 and BBPR_0801 and BBPR_1296 and BBPR_1549 and BBPR_1297 and BBPR_0331 and BBPR_0837 and BBPR_1544 and BBPR_1085 and BBPR_0593 and BBPR_0222 and BBPR_1163 and BBPR_1323 and BBPR_0665 and BBPR_1594 and BBPR_1489 and BBPR_1068 and BBPR_1558 and BBPR_1569 and BBPR_1541 and BBPR_1362 and BBPR_1676 and BBPR_1557 and BBPR_1550 and BBPR_0205 and BBPR_1551 and BBPR_1633 and BBPR_1555 and BBPR_1548 and BBPR_1568 and BBPR_1322 and BBPR_1843 and BBPR_0252 and BBPR_1533 and BBPR_1539 and BBPR_1677 and BBPR_1164 and BBPR_1321 and BBPR_1553 and BBPR_1320 and BBPR_1145 and BBPR_0253 and BBPR_0046 and BBPR_0592 and BBPR_1530 and BBPR_1665 and BBPR_0338 and BBPR_0274 and BBPR_1543 and BBPR_1552 and BBPR_0236 and BBPR_1554 and BBPR_1675 and BBPR_1786 and BBPR_1579 and BBPR_1546 and BBPR_0796 and BBPR_1324 and BBPR_1534 and BBPR_0273 and BBPR_1556 and BBPR_0628 and BBPR_1540 and BBPR_0345 and BBPR_1397 and BBPR_0664 and BBPR_1547 | -
2-Acetolactate methylmutase | ALCTT ⇌ 2-Oxo-3-hydroxyisovalerate | cytosol | 5.4.99.3 | BBPR_0147 and BBPR_0148 | -
isopentadecanoyl-lipoteichoic acid synthesis (n=24), linked, N-acetylglucosamine substituted | 24 UDP-N-acetylglucosamine + Isopentadecanoyllipoteichoic acid (n=24), linked, unsubstituted ⇌ 24 UDP + Isopentadecanoyllipoteichoic acid (n=24), linked, N-acetyl-D-glucosamine | cytosol | 2.7.8.- | BBPR_1392 | -
rxn04132 | H2O + 5-Hydroxyisourate → CO2 + H+ + (R)-Allantoin | cytosol | - | - | -
isoheptadecanoyl-lipoteichoic acid synthesis (n=24), linked, N-acetylglucosamine substituted | 24 UDP-N-acetylglucosamine + Isoheptadecanoyllipoteichoic acid (n=24), linked, unsubstituted ⇌ 24 UDP + Isoheptadecanoyllipoteichoic acid (n=24), linked, N-acetyl-D-glucosamine | cytosol | 2.7.8.- | BBPR_1392 | -
FACOAL140(ISO) | ATP + CoA + fa1 → PPi + AMP + fa1coa | cytosol | 6.2.1.3 | BBPR_0826 and BBPR_1070 and BBPR_0374 and BBPR_1075 and BBPR_0297 | -
isotetradecanoyl-1-acylglycerol-3-phosphate O-acyltransferase | fa1coa + 1-isotetradecanoyl-sn-glycerol 3-phosphate → CoA + H+ + 1,2-diisotetradecanoyl-sn-glycerol 3-phosphate | cytosol | 2.3.1.51 | BBPR_0260 and BBPR_1263 | -
isotetradecanoyl-phosphatidate cytidylyltransferase | CTP + 1,2-diisotetradecanoyl-sn-glycerol 3-phosphate ⇌ PPi + H+ + CDP-1,2-diisotetradecanoylglycerol | cytosol | 2.7.7.41 | BBPR_1063 | -
isotetradecanoyl-CDPdiacylglycerol:sn-glycerol-3-phosphate 3-phosphatidyltransferase | Glycerol-3-phosphate + CDP-1,2-diisotetradecanoylglycerol ⇌ CMP + Diisotetradecanoylphosphatidylglycerophosphate | cytosol | 2.7.8.5 | BBPR_1274 and BBPR_0995 | -
Glycerone phosphate phosphohydrolase (alkaline optimum) | H2O + Glycerone-phosphate → Phosphate + Glycerone | cytosol | 3.1.3.1, 3.1.3.2 | BBPR_1800 | -
FACOAL170(ISO) | ATP + CoA + fa11 → PPi + AMP + fa11coa | cytosol | 6.2.1.3 | BBPR_0826 and BBPR_1070 and BBPR_0374 and BBPR_1075 and BBPR_0297 | -
isoheptadecanoyl-1-acylglycerol-3-phosphate O-acyltransferase | fa11coa + 1-isoheptadecanoyl-sn-glycerol 3-phosphate → CoA + H+ + 1,2-diisoheptadecanoyl-sn-glycerol 3-phosphate | cytosol | 2.3.1.51 | BBPR_0260 and BBPR_1263 | -
isoheptadecanoyl-phosphatidate cytidylyltransferase | CTP + 1,2-diisoheptadecanoyl-sn-glycerol 3-phosphate ⇌ PPi + H+ + CDP-1,2-diisoheptadecanoylglycerol | cytosol | 2.7.7.41 | BBPR_1063 | -
isoheptadecanoyl-CDPdiacylglycerol:sn-glycerol-3-phosphate 3-phosphatidyltransferase | Glycerol-3-phosphate + CDP-1,2-diisoheptadecanoylglycerol ⇌ CMP + Diisoheptadecanoylphosphatidylglycerophosphate | cytosol | 2.7.8.5 | BBPR_1274 and BBPR_0995 | -
isoheptadecanoyl-Phosphatidylglycerophosphate phosphohydrolase | H2O + Diisoheptadecanoylphosphatidylglycerophosphate → Phosphate + H+ + Diisoheptadecanoylphosphatidylglycerol | cytosol | 3.1.3.27 | - | -
isoheptadecanoyl-cardiolipin synthase | 2 Diisoheptadecanoylphosphatidylglycerol → Glycerol + Isoheptadecanoylcardiolipin (B. subtilis) | cytosol | - | - | -
isoheptadecanoyl-CDPdiacylglycerol-serine O-phosphatidyltransferase | L-Serine + CDP-1,2-diisoheptadecanoylglycerol → CMP + 2 H+ + Diisoheptadecanoylphosphatidylserine | cytosol | 2.7.8.8 | - | -
isoheptadecanoyl-phosphatidylserine decarboxylase | 2 H+ + Diisoheptadecanoylphosphatidylserine → CO2 + Diisoheptadecanoylphosphatidylethanolamine | cytosol | 4.1.1.65 | - | -
isoheptadecanoyl-glycerol-3-phosphate O-acyltransferase | Glycerol-3-phosphate + fa11coa → CoA + 1-isoheptadecanoyl-sn-glycerol 3-phosphate | cytosol | 2.3.1.15 | - | -
stearoyl-lipoteichoic acid synthesis (n=24), linked, N-acetylglucosamine substituted | 24 UDP-N-acetylglucosamine + Stearoyllipoteichoic acid (n=24), linked, unsubstituted ⇌ 24 UDP + Stearoyllipoteichoic acid (n=24), linked, N-acetyl-D-glucosamine | cytosol | 2.7.8.- | BBPR_1392 | -
FACOAL150(ISO) | ATP + CoA + fa3 → PPi + AMP + fa3coa | cytosol | 6.2.1.3 | BBPR_0826 and BBPR_1070 and BBPR_0374 and BBPR_1075 and BBPR_0297 | -
isopentadecanoyl-1-acylglycerol-3-phosphate O-acyltransferase | fa3coa + 1-isopentadecanoyl-sn-glycerol 3-phosphate → CoA + H+ + 1,2-diisopentadecanoyl-sn-glycerol 3-phosphate | cytosol | 2.3.1.51 | BBPR_0260 and BBPR_1263 | -
isopentadecanoyl-phosphatidate cytidylyltransferase | CTP + 1,2-diisopentadecanoyl-sn-glycerol 3-phosphate ⇌ PPi + H+ + CDP-1,2-diisopentadecanoylglycerol | cytosol | 2.7.7.41 | BBPR_1063 | -
isopentadecanoyl-CDPdiacylglycerol:sn-glycerol-3-phosphate 3-phosphatidyltransferase | Glycerol-3-phosphate + CDP-1,2-diisopentadecanoylglycerol ⇌ CMP + Diisopentadecanoylphosphatidylglycerophosphate | cytosol | 2.7.8.5 | BBPR_1274 and BBPR_0995 | -
Dihydrolipoamide:NAD+ oxidoreductase | NAD + Dihydrolipoamide ⇌ NADH + H+ + Lipoamide | cytosol | 1.8.1.4 | BBPR_0690 or BBPR_1513 | -
isohexadecanoyl-lipoteichoic acid synthesis (n=24), linked, N-acetylglucosamine substituted | 24 UDP-N-acetylglucosamine + Isohexadecanoyllipoteichoic acid (n=24), linked, unsubstituted ⇌ 24 UDP + Isohexadecanoyllipoteichoic acid (n=24), linked, N-acetyl-D-glucosamine | cytosol | 2.7.8.- | BBPR_1392 | -
myristoyl-1-acylglycerol-3-phosphate O-acyltransferase | H+ + Myristoyl-CoA + 1-tetradecanoyl-sn-glycerol 3-phosphate → CoA + 1,2-ditetradecanoyl-sn-glycerol 3-phosphate | cytosol | 2.3.1.51 | BBPR_0260 and BBPR_1263 | -
6-phospho-beta-D-glucosyl-(1->4)-D-glucose 6-phosphoglucohydrolase | H2O + cellobiose 6-phoshate → D-Glucose + D-glucose-6-phosphate | cytosol | 3.2.1.86 | BBPR_1714 | -
D-glucose-6-phosphate aldose-ketose-isomerase | D-glucose-6-phosphate ⇌ D-fructose-6-phosphate | cytosol | 5.3.1.9 | BBPR_0354 | -
1,4-alpha-glucan-branching enzyme | Phosphate + Glycogen ⇌ Glucose-1-phosphate + glycogen(n-1) | cytosol | - | BBPR_0092 | -
rxn04133 | H2O + 5-Hydroxyisourate → CO2 + H+ + Allantoin | cytosol | - | - | -
myristoyl-lipoteichoic acid synthesis (n=24), linked, N-acetylglucosamine substituted | 24 UDP-N-acetylglucosamine + Myristoyllipoteichoic acid (n=24), linked, unsubstituted ⇌ 24 UDP + Myristoyllipoteichoic acid (n=24), linked, N-acetyl-D-glucosamine | cytosol | 2.7.8.- | BBPR_1392 | -
Cystathionine L-homocysteine-lyase (deaminating) | H2O + Cystathionine → NH3 + Pyruvate + Homocysteine | cytosol | 4.4.1.8 | BBPR_1226 | -
2-Acetolactate pyruvate-lyase (carboxylating) | TPP + ALCTT ⇌ Pyruvate + 2-Hydroxyethyl-ThPP | cytosol | 2.2.1.6 | BBPR_0348 and BBPR_0347 | -
(S)-2-Aceto-2-hydroxybutanoate pyruvate-lyase (carboxylating) | 2-Oxobutyrate + 2-Hydroxyethyl-ThPP ⇌ TPP + 2-Aceto-2-hydroxybutanoate | cytosol | 2.2.1.6 | BBPR_0348 and BBPR_0347 | -
isotetradecanoyl-lipoteichoic acid synthesis (n=24), linked, N-acetylglucosamine substituted | 24 UDP-N-acetylglucosamine + Isotetradecanoyllipoteichoic acid (n=24), linked, unsubstituted ⇌ 24 UDP + Isotetradecanoyllipoteichoic acid (n=24), linked, N-acetyl-D-glucosamine | cytosol | 2.7.8.- | BBPR_1392 | -
palmitoyl-1-acylglycerol-3-phosphate O-acyltransferase | Palmitoyl-CoA + 1-hexadecanoyl-sn-glycerol 3-phosphate → CoA + 1,2-dihexadecanoyl-sn-glycerol 3-phosphate | cytosol | 2.3.1.51 | BBPR_0260 and BBPR_1263 | -
rxn12008 | Isopentenyldiphosphate + all-trans-Heptaprenyl diphosphate → PPi + H+ + Farnesylfarnesylgeraniol | cytosol | 2.5.1.- | - | -
Adenosine 3',5'-bisphosphate 3'-phosphohydrolase | H2O + Adenosine 3-5-bisphosphate → Phosphate + AMP | cytosol | 3.1.3.7 | - | -
stearoyl-cardiolipin synthase | 2 Phosphatidylglycerol dioctadecanoyl → Glycerol + Stearoylcardiolipin (B. subtilis) | cytosol | - | - | -
2-octaprenylphenol hydroxylase | O2 + 2 2-Octaprenylphenol → 2 2-Octaprenyl-6-hydroxyphenol | cytosol | - | - | -
menaquinone biosynthesis protein-related | 2-Oxoglutarate + H+ + Isochorismate → CO2 + Pyruvate + SHCHC | cytosol | 2.5.1.64, 4.1.1.71, 4.1.3.- | - | -
2-octaprenyl-6-methoxyphenol hydroxylase | O2 + 2-Octaprenyl-6-methoxyphenol → H2O + 2-Octaprenyl-6-methoxy-1,4-benzoquinone | cytosol | - | - | -
peptide-methionine:thioredoxin-disulfide S-oxidoreductase | H2O + trdox + Peptide-L-methionine ⇌ trdrd + Peptide-L-methionine (R)-S-oxide | cytosol | 1.8.4.12 | BBPR_0117 | -
hydrogen peroxide reductase (thioredoxin) | H2O2 + trdrd → 2 H2O + trdox | cytosol | 1.11.1.- | BBPR_0388 | -
8-methyl-3-hydroxy-decanoyl-ACP hydro-lyase | 8-methyl-3-hydroxy-decanoyl-ACP → H2O + 8-methyl-trans-dec-2-enoyl-ACP | cytosol | 4.2.1.0 | - | -
8-methyl-trans-dec-2-enoyl-ACP:NAD+ oxidoreductase (A-specific) | NADH + H+ + 8-methyl-trans-dec-2-enoyl-ACP → NAD + 8-methyl-decanoyl-ACP | cytosol | 1.3.1.0 | - | -
8-methyl-decanoyl-ACP:malonyl-[acyl-carrier-protein] C-acyltransferase (decarboxylating) | Malonyl-acyl-carrierprotein- + 8-methyl-decanoyl-ACP → CO2 + ACP + 10-methyl-3-oxo-dodecanoyl-ACP | cytosol | 2.3.1.0 | - | -
3-methylbutanoyl-CoA:[acyl-carrier-protein] transferase | Isovaleryl-CoA + ACP → CoA + H+ + isovaleryl-ACP | cytosol | 2.3.1.0 | - | -
3-methylbutanoyl-ACP:malonyl-[acyl-carrier-protein] C-acyltransferase (decarboxylating) | Malonyl-acyl-carrierprotein- + isovaleryl-ACP → CO2 + ACP + 5-methyl-3-oxo-hexanoyl-ACP | cytosol | 2.3.1.0 | - | -
[Acyl-carrier-protein] acetyltransferase | Myristoyl-CoA + ACP → CoA + Myristoyl-ACP | cytosol | - | - | -
2-methylbutanoyl-CoA:[acyl-carrier-protein] transferase | 2-Methylbutyryl-CoA + ACP → CoA + H+ + 2-methylbutyryl-ACP | cytosol | 2.3.1.0 | - | -
4-methyl-3-oxo-hexanoyl-ACP:malonyl-[acyl-carrier-protein] C-acyltransferase (decarboxylating) | Malonyl-acyl-carrierprotein- + 2-methylbutyryl-ACP → CO2 + ACP + 4-methyl-3-oxo-hexanoyl-ACP | cytosol | 2.3.1.0 | - | -
4-methyl-3-oxo-hexanoyl-ACP:NADP+ oxidoreductase | NADPH + H+ + 4-methyl-3-oxo-hexanoyl-ACP → NADP + 4-methyl-3-hydroxy-hexanoyl-ACP | cytosol | 1.1.1.0 | - | -
4-methyl-3-hydroxy-hexanoyl-ACP hydro-lyase | 4-methyl-3-hydroxy-hexanoyl-ACP → H2O + 4-methyl-trans-hex-2-enoyl-ACP | cytosol | 4.2.1.0 | - | -
4-methyl-trans-hex-2-enoyl-ACP:NADP+ oxidoreductase (A-specific) | NADPH + H+ + 4-methyl-trans-hex-2-enoyl-ACP → NADP + 4-methyl-hexanoyl-ACP | cytosol | 1.3.1.0 | - | -
4-methyl-hexanoyl-ACP:malonyl-[acyl-carrier-protein] C-acyltransferase (decarboxylating) | Malonyl-acyl-carrierprotein- + 4-methyl-hexanoyl-ACP → CO2 + ACP + 6-methyl-3-oxo-octanoyl-ACP | cytosol | 2.3.1.0 | - | -
6-methyl-3-oxo-octanoyl-ACP:NADP+ oxidoreductase | NADPH + H+ + 6-methyl-3-oxo-octanoyl-ACP → NADP + 6-methyl-3-hydroxy-octanoyl-ACP | cytosol | 1.1.1.0 | - | -
6-methyl-3-hydroxy-octanoyl-ACP hydro-lyase | 6-methyl-3-hydroxy-octanoyl-ACP → H2O + 6-methyl-trans-oct-2-enoyl-ACP | cytosol | 4.2.1.0 | - | -
6-methyl-trans-oct-2-enoyl-ACP:NAD+ oxidoreductase (A-specific) | NADH + H+ + 6-methyl-trans-oct-2-enoyl-ACP → NAD + 6-methyl-octanoyl-ACP | cytosol | 1.3.1.0 | - | -
6-methyl-octanoyl-ACP:malonyl-[acyl-carrier-protein] C-acyltransferase (decarboxylating) | Malonyl-acyl-carrierprotein- + 6-methyl-octanoyl-ACP → CO2 + ACP + 8-methyl-3-oxo-decanoyl-ACP | cytosol | 2.3.1.0 | - | -
8-methyl-3-oxo-decanoyl-ACP:NADP+ oxidoreductase | NADPH + H+ + 8-methyl-3-oxo-decanoyl-ACP → NADP + 8-methyl-3-hydroxy-decanoyl-ACP | cytosol | 1.1.1.0 | - | -
5-methyl-3-oxo-hexanoyl-ACP:NADP+ oxidoreductase | NADPH + H+ + 5-methyl-3-oxo-hexanoyl-ACP → NADP + 5-methyl-3-hydroxy-hexanoyl-ACP | cytosol | 1.1.1.0 | - | -
5-methyl-3-hydroxy-hexanoyl-ACP hydro-lyase | 5-methyl-3-hydroxy-hexanoyl-ACP → H2O + 5-methyl-trans-hex-2-enoyl-ACP | cytosol | 4.2.1.0 | - | -
5-methyl-trans-hex-2-enoyl-ACP:NADP+ oxidoreductase (A-specific) | NADPH + H+ + 5-methyl-trans-hex-2-enoyl-ACP → NADP + 5-methyl-hexanoyl-ACP | cytosol | 1.3.1.0 | - | -
5-methyl-hexanoyl-ACP:malonyl-[acyl-carrier-protein] C-acyltransferase (decarboxylating) | Malonyl-acyl-carrierprotein- + 5-methyl-hexanoyl-ACP → CO2 + ACP + 7-methyl-3-oxo-octanoyl-ACP | cytosol | 2.3.1.0 | - | -
7-methyl-3-oxo-octanoyl-ACP:NADP+ oxidoreductase | NADPH + H+ + 7-methyl-3-oxo-octanoyl-ACP → NADP + 7-methyl-3-hydroxy-octanoyl-ACP | cytosol | 1.1.1.0 | - | -
7-methyl-3-hydroxy-octanoyl-ACP hydro-lyase | 7-methyl-3-hydroxy-octanoyl-ACP → H2O + 7-methyl-trans-oct-2-enoyl-ACP | cytosol | 4.2.1.0 | - | -
7-methyl-trans-oct-2-enoyl-ACP:NADP+ oxidoreductase (A-specific) | NADPH + H+ + 7-methyl-trans-oct-2-enoyl-ACP → NADP + 7-methyl-octanoyl-ACP | cytosol | 1.3.1.0 | - | -
7-methyl-octanoyl-ACP:malonyl-[acyl-carrier-protein] C-acyltransferase (decarboxylating) | Malonyl-acyl-carrierprotein- + 7-methyl-octanoyl-ACP → CO2 + ACP + 9-methyl-3-oxo-decanoyl-ACP | cytosol | 2.3.1.0 | - | -
9-methyl-3-oxo-decanoyl-ACP:NADP+ oxidoreductase | NADPH + H+ + 9-methyl-3-oxo-decanoyl-ACP → NADP + 9-methyl-3-hydroxy-decanoyl-ACP | cytosol | 1.1.1.0 | - | -
9-methyl-3-hydroxy-decanoyl-ACP hydro-lyase | 9-methyl-3-hydroxy-decanoyl-ACP → H2O + 9-methyl-trans-dec-2-enoyl-ACP | cytosol | 4.2.1.0 | - | -
9-methyl-trans-dec-2-enoyl-ACP:NAD+ oxidoreductase (A-specific) | NADH + H+ + 9-methyl-trans-dec-2-enoyl-ACP → NAD + 9-methyl-decanoyl-ACP | cytosol | 1.3.1.0 | - | -
9-methyl-decanoyl-ACP:malonyl-[acyl-carrier-protein] C-acyltransferase (decarboxylating) | Malonyl-acyl-carrierprotein- + 9-methyl-decanoyl-ACP → CO2 + ACP + 11-methyl-3-oxo-dodecanoyl-ACP | cytosol | 2.3.1.0 | - | -
11-methyl-3-oxo-dodecanoyl-ACP:NADP+ oxidoreductase | NADPH + H+ + 11-methyl-3-oxo-dodecanoyl-ACP → NADP + 11-methyl-3-hydroxy-dodecanoyl-ACP | cytosol | 1.1.1.0 | - | -
11-methyl-3-hydroxy-dodecanoyl-ACP hydro-lyase | 11-methyl-3-hydroxy-dodecanoyl-ACP → H2O + 11-methyl-trans-dodec-2-enoyl-ACP | cytosol | 4.2.1.0 | - | -
11-methyl-trans-dodec-2-enoyl-ACP:NAD+ oxidoreductase (A-specific) | NADH + H+ + 11-methyl-trans-dodec-2-enoyl-ACP → NAD + 11-methyl-dodecanoyl-ACP | cytosol | 1.3.1.0 | - | -
11-methyl-dodecanoyl-ACP:malonyl-[acyl-carrier-protein] C-acyltransferase (decarboxylating) | Malonyl-acyl-carrierprotein- + 11-methyl-dodecanoyl-ACP → CO2 + ACP + 13-methyl-3-oxo-tetra-decanoyl-ACP | cytosol | 2.3.1.0 | - | -
13-methyl-3-oxo-tetra-decanoyl-ACP:NADP+ oxidoreductase | NADPH + H+ + 13-methyl-3-oxo-tetra-decanoyl-ACP → NADP + 13-methyl-3-hydroxy-tetra-decanoyl-ACP | cytosol | 1.1.1.0 | - | -
13-methyl-3-hydroxy-tetra-decanoyl-ACP hydro-lyase | 13-methyl-3-hydroxy-tetra-decanoyl-ACP → H2O + 13-methyl-trans-tetra-dec-2-enoyl-ACP | cytosol | 4.2.1.0 | - | -
13-methyl-trans-tetra-dec-2-enoyl-ACP:NAD+ oxidoreductase (A-specific) | NADH + H+ + 13-methyl-trans-tetra-dec-2-enoyl-ACP → NAD + 13-methyl-tetra-decanoyl-ACP | cytosol | 1.3.1.0 | - | -
13-methyl-tetra-decanoyl-ACP:malonyl-[acyl-carrier-protein] C-acyltransferase (decarboxylating) | Malonyl-acyl-carrierprotein- + 13-methyl-tetra-decanoyl-ACP → CO2 + ACP + 15-methyl-3-oxo-hexa-decanoyl-ACP | cytosol | 2.3.1.0 | - | -
15-methyl-3-oxo-hexa-decanoyl-ACP:NADP+ oxidoreductase | NADPH + H+ + 15-methyl-3-oxo-hexa-decanoyl-ACP → NADP + 15-methyl-3-hydroxy-hexa-decanoyl-ACP | cytosol | 1.1.1.0 | - | -
15-methyl-3-hydroxy-hexa-decanoyl-ACP hydro-lyase | 15-methyl-3-hydroxy-hexa-decanoyl-ACP → H2O + 15-methyl-trans-hexa-dec-2-enoyl-ACP | cytosol | 4.2.1.0 | - | -
15-methyl-trans-hexa-dec-2-enoyl-ACP:NADP+ oxidoreductase (A-specific) | NADPH + H+ + 15-methyl-trans-hexa-dec-2-enoyl-ACP → NADP + 15-methyl-hexa-decanoyl-ACP | cytosol | 1.3.1.0 | - | -
15-methyl-hexa-decanoyl-ACP:[acyl-carrier-protein] transferase | CoA + 2 H+ + 15-methyl-hexa-decanoyl-ACP → fa11coa + ACP | cytosol | 2.3.1.0 | - | -
10-methyl-3-oxo-dodecanoyl-ACP:NADP+ oxidoreductase | NADPH + H+ + 10-methyl-3-oxo-dodecanoyl-ACP → NADP + 10-methyl-3-hydroxy-dodecanoyl-ACP | cytosol | 1.1.1.0 | - | -
10-methyl-3-hydroxy-dodecanoyl-ACP hydro-lyase | 10-methyl-3-hydroxy-dodecanoyl-ACP → H2O + 10-methyl-trans-dodec-2-enoyl-ACP | cytosol | 4.2.1.0 | - | -
10-methyl-trans-dodec-2-enoyl-ACP:NADP+ oxidoreductase (A-specific) | NADPH + H+ + 10-methyl-trans-dodec-2-enoyl-ACP → NADP + 10-methyl-dodecanoyl-ACP | cytosol | 1.3.1.0 | - | -
10-methyl-dodecanoyl-ACP:malonyl-[acyl-carrier-protein] C-acyltransferase (decarboxylating) | Malonyl-acyl-carrierprotein- + 10-methyl-dodecanoyl-ACP → CO2 + ACP + 12-methyl-3-oxo-tetra-decanoyl-ACP | cytosol | 2.3.1.0 | - | -
12-methyl-3-oxo-tetra-decanoyl-ACP:NADP+ oxidoreductase | NADPH + H+ + 12-methyl-3-oxo-tetra-decanoyl-ACP → NADP + 12-methyl-3-hydroxy-tetra-decanoyl-ACP | cytosol | 1.1.1.0 | - | -
12-methyl-3-hydroxy-tetra-decanoyl-ACP hydro-lyase | 12-methyl-3-hydroxy-tetra-decanoyl-ACP → H2O + 12-methyl-trans-tetra-dec-2-enoyl-ACP | cytosol | 4.2.1.0 | - | -
12-methyl-trans-tetra-dec-2-enoyl-ACP:NAD+ oxidoreductase (A-specific) | NADH + H+ + 12-methyl-trans-tetra-dec-2-enoyl-ACP → NAD + 12-methyl-tetra-decanoyl-ACP | cytosol | 1.3.1.0 | - | -
12-methyl-tetra-decanoyl-ACP:malonyl-[acyl-carrier-protein] C-acyltransferase (decarboxylating) | Malonyl-acyl-carrierprotein- + 12-methyl-tetra-decanoyl-ACP → CO2 + ACP + 14-methyl-3-oxo-hexa-decanoyl-ACP | cytosol | 2.3.1.0 | - | -
14-methyl-3-oxo-hexa-decanoyl-ACP:NADP+ oxidoreductase | NADPH + H+ + 14-methyl-3-oxo-hexa-decanoyl-ACP → NADP + 14-methyl-3-hydroxy-hexa-decanoyl-ACP | cytosol | 1.1.1.0 | - | -
14-methyl-3-hydroxy-hexa-decanoyl-ACP hydro-lyase | 14-methyl-3-hydroxy-hexa-decanoyl-ACP → H2O + 14-methyl-trans-hexa-dec-2-enoyl-ACP | cytosol | 4.2.1.0 | - | -
14-methyl-trans-hexa-dec-2-enoyl-ACP:NADP+ oxidoreductase (A-specific) | NADPH + H+ + 14-methyl-trans-hexa-dec-2-enoyl-ACP → NADP + 14-methyl-hexa-decanoyl-ACP | cytosol | 1.3.1.0 | - | -
14-methyl-hexa-decanoyl-ACP:[acyl-carrier-protein] transferase | CoA + 2 H+ + 14-methyl-hexa-decanoyl-ACP → fa12coa + ACP | cytosol | 2.3.1.0 | - | -

Genes: BBPR_0826, BBPR_1070, BBPR_0374, BBPR_1075, BBPR_0297, BBPR_1392, BBPR_0620, BBPR_0002, BBPR_1258, BBPR_0626, BBPR_0792, BBPR_0576, BBPR_0890, BBPR_0685, BBPR_1380, BBPR_0597, BBPR_0272, BBPR_0006, BBPR_0005, BBPR_0001, BBPR_1082, BBPR_0514, BBPR_0596, BBPR_1252, BBPR_1375, BBPR_1753, BBPR_1738, BBPR_1735, BBPR_1336, BBPR_1377, BBPR_0438, BBPR_1204, BBPR_0575, BBPR_1274, BBPR_0995, BBPR_1063, BBPR_0933, BBPR_0260, BBPR_1263, BBPR_1562, BBPR_1137, BBPR_1330, BBPR_1329, BBPR_0480, BBPR_1639, BBPR_1832, BBPR_0346, BBPR_0419, BBPR_1259, BBPR_0418, BBPR_0328, BBPR_1523, BBPR_1842, BBPR_1531, BBPR_0413, BBPR_1364, BBPR_0082, BBPR_0704, BBPR_0705, BBPR_0319, BBPR_1542, BBPR_1504, BBPR_1020, BBPR_1532, BBPR_1447, BBPR_0271, BBPR_1593, BBPR_1538, BBPR_0370, BBPR_1545, BBPR_0801, BBPR_1296, BBPR_1549, BBPR_1297, BBPR_0331, BBPR_0837, BBPR_1544, BBPR_1085, BBPR_0593, BBPR_0222, BBPR_1163, BBPR_1323, BBPR_0665, BBPR_1594, BBPR_1489, BBPR_1068, BBPR_1558, BBPR_1569, BBPR_1541, BBPR_1362, BBPR_1676, BBPR_1557, BBPR_1550, BBPR_0205, BBPR_1551, BBPR_1633, BBPR_1555, BBPR_1548, BBPR_1568, BBPR_1322, BBPR_1843, BBPR_0252, BBPR_1533, BBPR_1539, BBPR_1677, BBPR_1164, BBPR_1321, BBPR_1553, BBPR_1320, BBPR_1145, BBPR_0253, BBPR_0046, BBPR_0592, BBPR_1530, BBPR_1665, BBPR_0338, BBPR_0274, BBPR_1543, BBPR_1552, BBPR_0236, BBPR_1554, BBPR_1675, BBPR_1786, BBPR_1579, BBPR_1546, BBPR_0796, BBPR_1324, BBPR_1534, BBPR_0273, BBPR_1556, BBPR_0628, BBPR_1540, BBPR_0345, BBPR_1397, BBPR_0664, BBPR_1547, BBPR_0332, BBPR_0291, BBPR_0445, BBPR_1197, BBPR_0257, BBPR_1669, BBPR_0840, BBPR_0147, BBPR_0148, BBPR_0117, BBPR_1800, BBPR_0354, BBPR_0690, BBPR_1513, BBPR_0348, BBPR_0347, BBPR_1714, BBPR_0092, BBPR_1743, BBPR_0401, BBPR_0388, BBPR_1226